A KEGG organism pathway
Organism: Porphyromonas cangingivalis (Prokaryotes > Bacteria > Bacteroidota > Porphyromonas)
Derived from the reference map by orthology, which does not show that the pathway is active here.

## Reaction sequence 1
1) Acetyl-[acyl-carrier protein] + Malonyl-[acyl-carrier protein] => Acetoacetyl-[acp]. Acetyl-[acyl-carrier protein] + Malonyl-[acyl-carrier protein] <=> Acetoacetyl-[acp] + CO2 + Acyl-carrier protein (R04355, EC 2.3.1.179). Catalysed by 3-oxoacyl-[acyl-carrier-protein] synthase II: fabF (NCTC12856_01925).
2) Acetoacetyl-[acp] => (3R)-3-Hydroxybutanoyl-[acyl-carrier protein]. (3R)-3-Hydroxybutanoyl-[acyl-carrier protein] + NADP+ <=> Acetoacetyl-[acp] + NADPH + H+ (R04533, EC 1.1.1.100). Catalysed by 3-oxoacyl-[acyl-carrier protein] reductase: fabG_1 (NCTC12856_00412), fabG_2 (NCTC12856_01587).
3) (3R)-3-Hydroxybutanoyl-[acyl-carrier protein] => But-2-enoyl-[acyl-carrier protein]. (3R)-3-Hydroxybutanoyl-[acyl-carrier protein] <=> But-2-enoyl-[acyl-carrier protein] + H2O (R04428, EC 4.2.1.59). Catalysed by UDP-3-O-[3-hydroxymyristoyl] N-acetylglucosamine deacetylase / 3-hydroxyacyl-[acyl-carrier-protein] dehydratase: lpxC (NCTC12856_00897).
4) But-2-enoyl-[acyl-carrier protein] => Butyryl-[acp]. Butyryl-[acp] + NAD+ <=> But-2-enoyl-[acyl-carrier protein] + NADH + H+ (R04429, EC 1.3.1.9). Catalysed by enoyl-[acyl-carrier protein] reductase I: fabI (NCTC12856_02101); enoyl-[acyl-carrier protein] reductase II: NCTC12856_00533. Alternatively: Butyryl-[acp] + NADP+ <=> But-2-enoyl-[acyl-carrier protein] + NADPH + H+ (R04430, EC 1.3.1.10). Catalysed by enoyl-[acyl-carrier protein] reductase I: fabI.
5) Butyryl-[acp] + Malonyl-[acyl-carrier protein] => 3-Oxohexanoyl-[acp]. Butyryl-[acp] + Malonyl-[acyl-carrier protein] <=> 3-Oxohexanoyl-[acp] + CO2 + Acyl-carrier protein (R04952, EC 2.3.1.179). Catalysed by 3-oxoacyl-[acyl-carrier-protein] synthase II: fabF.
6) 3-Oxohexanoyl-[acp] => (3R)-3-Hydroxyhexanoyl-[acyl-carrier protein]. (3R)-3-Hydroxyhexanoyl-[acyl-carrier protein] + NADP+ <=> 3-Oxohexanoyl-[acp] + NADPH + H+ (R04953, EC 1.1.1.100). Catalysed by 3-oxoacyl-[acyl-carrier protein] reductase: fabG_1, fabG_2.
7) (3R)-3-Hydroxyhexanoyl-[acyl-carrier protein] => trans-Hex-2-enoyl-[acp]. (3R)-3-Hydroxyhexanoyl-[acyl-carrier protein] <=> trans-Hex-2-enoyl-[acp] + H2O (R04954, EC 4.2.1.59). Catalysed by UDP-3-O-[3-hydroxymyristoyl] N-acetylglucosamine deacetylase / 3-hydroxyacyl-[acyl-carrier-protein] dehydratase: lpxC.
8) trans-Hex-2-enoyl-[acp] => Hexanoyl-[acp]. Hexanoyl-[acp] + NAD+ <=> trans-Hex-2-enoyl-[acp] + NADH + H+ (R04955, EC 1.3.1.9). Catalysed by enoyl-[acyl-carrier protein] reductase I: fabI; enoyl-[acyl-carrier protein] reductase II: NCTC12856_00533. Alternatively: Hexanoyl-[acp] + NADP+ <=> trans-Hex-2-enoyl-[acp] + NADPH + H+ (R04956, EC 1.3.1.10). Catalysed by enoyl-[acyl-carrier protein] reductase I: fabI.
9) Hexanoyl-[acp] + Malonyl-[acyl-carrier protein] => 3-Oxooctanoyl-[acp]. Hexanoyl-[acp] + Malonyl-[acyl-carrier protein] <=> 3-Oxooctanoyl-[acp] + CO2 + Acyl-carrier protein (R04957, EC 2.3.1.179). Catalysed by 3-oxoacyl-[acyl-carrier-protein] synthase II: fabF.
10) 3-Oxooctanoyl-[acp] => (3R)-3-Hydroxyoctanoyl-[acyl-carrier protein]. (3R)-3-Hydroxyoctanoyl-[acyl-carrier protein] + NADP+ <=> 3-Oxooctanoyl-[acp] + NADPH + H+ (R04536, EC 1.1.1.100). Catalysed by 3-oxoacyl-[acyl-carrier protein] reductase: fabG_1, fabG_2.
11) (3R)-3-Hydroxyoctanoyl-[acyl-carrier protein] => trans-Oct-2-enoyl-[acp]. (3R)-3-Hydroxyoctanoyl-[acyl-carrier protein] <=> trans-Oct-2-enoyl-[acp] + H2O (R04537, EC 4.2.1.59). Catalysed by UDP-3-O-[3-hydroxymyristoyl] N-acetylglucosamine deacetylase / 3-hydroxyacyl-[acyl-carrier-protein] dehydratase: lpxC.
12) trans-Oct-2-enoyl-[acp] => Octanoyl-[acp]. Octanoyl-[acp] + NAD+ <=> trans-Oct-2-enoyl-[acp] + NADH + H+ (R04958, EC 1.3.1.9). Catalysed by enoyl-[acyl-carrier protein] reductase I: fabI; enoyl-[acyl-carrier protein] reductase II: NCTC12856_00533. Alternatively: Octanoyl-[acp] + NADP+ <=> trans-Oct-2-enoyl-[acp] + NADPH + H+ (R04959, EC 1.3.1.10). Catalysed by enoyl-[acyl-carrier protein] reductase I: fabI.
13) Octanoyl-[acp] + Malonyl-[acyl-carrier protein] => 3-Oxodecanoyl-[acp]. Octanoyl-[acp] + Malonyl-[acyl-carrier protein] <=> 3-Oxodecanoyl-[acp] + CO2 + Acyl-carrier protein (R04960, EC 2.3.1.179). Catalysed by 3-oxoacyl-[acyl-carrier-protein] synthase II: fabF.
14) 3-Oxodecanoyl-[acp] => (3R)-3-Hydroxydecanoyl-[acyl-carrier protein]. (3R)-3-Hydroxydecanoyl-[acyl-carrier protein] + NADP+ <=> 3-Oxodecanoyl-[acp] + NADPH (R04534, EC 1.1.1.100). Catalysed by 3-oxoacyl-[acyl-carrier protein] reductase: fabG_1, fabG_2.
15) (3R)-3-Hydroxydecanoyl-[acyl-carrier protein] => trans-Dec-2-enoyl-[acp]. (3R)-3-Hydroxydecanoyl-[acyl-carrier protein] <=> trans-Dec-2-enoyl-[acp] + H2O (R04535, EC 4.2.1.59). Catalysed by UDP-3-O-[3-hydroxymyristoyl] N-acetylglucosamine deacetylase / 3-hydroxyacyl-[acyl-carrier-protein] dehydratase: lpxC.
16) trans-Dec-2-enoyl-[acp] => Decanoyl-[acp]. Decanoyl-[acp] + NAD+ <=> trans-Dec-2-enoyl-[acp] + NADH + H+ (R04961, EC 1.3.1.9). Catalysed by enoyl-[acyl-carrier protein] reductase I: fabI; enoyl-[acyl-carrier protein] reductase II: NCTC12856_00533. Alternatively: Decanoyl-[acp] + NADP+ <=> trans-Dec-2-enoyl-[acp] + NADPH + H+ (R04962, EC 1.3.1.10). Catalysed by enoyl-[acyl-carrier protein] reductase I: fabI.
17) Decanoyl-[acp] + Malonyl-[acyl-carrier protein] => 3-Oxododecanoyl-[acp]. Decanoyl-[acp] + Malonyl-[acyl-carrier protein] <=> 3-Oxododecanoyl-[acp] + CO2 + Acyl-carrier protein (R04963, EC 2.3.1.179). Catalysed by 3-oxoacyl-[acyl-carrier-protein] synthase II: fabF.
18) 3-Oxododecanoyl-[acp] => (3R)-3-Hydroxydodecanoyl-[acyl-carrier protein]. (3R)-3-Hydroxydodecanoyl-[acyl-carrier protein] + NADP+ <=> 3-Oxododecanoyl-[acp] + NADPH + H+ (R04964, EC 1.1.1.100). Catalysed by 3-oxoacyl-[acyl-carrier protein] reductase: fabG_1, fabG_2.
19) (3R)-3-Hydroxydodecanoyl-[acyl-carrier protein] => trans-Dodec-2-enoyl-[acp]. (3R)-3-Hydroxydodecanoyl-[acyl-carrier protein] <=> trans-Dodec-2-enoyl-[acp] + H2O (R04965, EC 4.2.1.59). Catalysed by UDP-3-O-[3-hydroxymyristoyl] N-acetylglucosamine deacetylase / 3-hydroxyacyl-[acyl-carrier-protein] dehydratase: lpxC.
20) trans-Dodec-2-enoyl-[acp] => Dodecanoyl-[acyl-carrier protein]. Dodecanoyl-[acyl-carrier protein] + NAD+ <=> trans-Dodec-2-enoyl-[acp] + NADH + H+ (R04724, EC 1.3.1.9). Catalysed by enoyl-[acyl-carrier protein] reductase I: fabI; enoyl-[acyl-carrier protein] reductase II: NCTC12856_00533. Alternatively: Dodecanoyl-[acyl-carrier protein] + NADP+ <=> trans-Dodec-2-enoyl-[acp] + NADPH + H+ (R04725, EC 1.3.1.10). Catalysed by enoyl-[acyl-carrier protein] reductase I: fabI.
21) Dodecanoyl-[acyl-carrier protein] + Malonyl-[acyl-carrier protein] => 3-Oxotetradecanoyl-[acp]. Dodecanoyl-[acyl-carrier protein] + Malonyl-[acyl-carrier protein] <=> 3-Oxotetradecanoyl-[acp] + CO2 + Acyl-carrier protein (R04726, EC 2.3.1.179). Catalysed by 3-oxoacyl-[acyl-carrier-protein] synthase II: fabF.
22) 3-Oxotetradecanoyl-[acp] => (3R)-3-Hydroxytetradecanoyl-[acyl-carrier protein]. (3R)-3-Hydroxytetradecanoyl-[acyl-carrier protein] + NADP+ <=> 3-Oxotetradecanoyl-[acp] + NADPH + H+ (R04566, EC 1.1.1.100). Catalysed by 3-oxoacyl-[acyl-carrier protein] reductase: fabG_1, fabG_2.
23) (3R)-3-Hydroxytetradecanoyl-[acyl-carrier protein] => trans-Tetradec-2-enoyl-[acp]. (3R)-3-Hydroxytetradecanoyl-[acyl-carrier protein] <=> trans-Tetradec-2-enoyl-[acp] + H2O (R04568, EC 4.2.1.59). Catalysed by UDP-3-O-[3-hydroxymyristoyl] N-acetylglucosamine deacetylase / 3-hydroxyacyl-[acyl-carrier-protein] dehydratase: lpxC.
24) trans-Tetradec-2-enoyl-[acp] => Tetradecanoyl-[acp]. Tetradecanoyl-[acp] + NAD+ <=> trans-Tetradec-2-enoyl-[acp] + NADH + H+ (R04966, EC 1.3.1.9). Catalysed by enoyl-[acyl-carrier protein] reductase I: fabI; enoyl-[acyl-carrier protein] reductase II: NCTC12856_00533. Alternatively: Tetradecanoyl-[acp] + NADP+ <=> trans-Tetradec-2-enoyl-[acp] + NADPH + H+ (R04967, EC 1.3.1.10). Catalysed by enoyl-[acyl-carrier protein] reductase I: fabI.
25) Tetradecanoyl-[acp] + Malonyl-[acyl-carrier protein] => 3-Oxohexadecanoyl-[acp]. Tetradecanoyl-[acp] + Malonyl-[acyl-carrier protein] <=> 3-Oxohexadecanoyl-[acp] + CO2 + Acyl-carrier protein (R04968, EC 2.3.1.179). Catalysed by 3-oxoacyl-[acyl-carrier-protein] synthase II: fabF.
26) 3-Oxohexadecanoyl-[acp] => (3R)-3-Hydroxypalmitoyl-[acyl-carrier protein]. (3R)-3-Hydroxypalmitoyl-[acyl-carrier protein] + NADP+ <=> 3-Oxohexadecanoyl-[acp] + NADPH + H+ (R04543, EC 1.1.1.100). Catalysed by 3-oxoacyl-[acyl-carrier protein] reductase: fabG_1, fabG_2.
27) (3R)-3-Hydroxypalmitoyl-[acyl-carrier protein] => trans-Hexadec-2-enoyl-[acp]. (3R)-3-Hydroxypalmitoyl-[acyl-carrier protein] <=> trans-Hexadec-2-enoyl-[acp] + H2O (R04544, EC 4.2.1.59). Catalysed by UDP-3-O-[3-hydroxymyristoyl] N-acetylglucosamine deacetylase / 3-hydroxyacyl-[acyl-carrier-protein] dehydratase: lpxC.
28) trans-Hexadec-2-enoyl-[acp] => Hexadecanoyl-[acp]. Hexadecanoyl-[acp] + NAD+ <=> trans-Hexadec-2-enoyl-[acp] + NADH + H+ (R04969, EC 1.3.1.9). Catalysed by enoyl-[acyl-carrier protein] reductase I: fabI; enoyl-[acyl-carrier protein] reductase II: NCTC12856_00533. Alternatively: Hexadecanoyl-[acp] + NADP+ <=> trans-Hexadec-2-enoyl-[acp] + NADPH + H+ (R04970, EC 1.3.1.10). Catalysed by enoyl-[acyl-carrier protein] reductase I: fabI.

## Reaction sequence 2 (genes listed for only part of it)
1) Acetyl-CoA => Malonyl-CoA. Reaction R00742. No gene is listed for this step.
2) Malonyl-CoA => Malonyl-[acyl-carrier protein]. Malonyl-CoA + Acyl-carrier protein <=> CoA + Malonyl-[acyl-carrier protein] (R01626, EC 2.3.1.39). Catalysed by [acyl-carrier-protein] S-malonyltransferase: fabD (NCTC12856_00168).
3) From the substrate of step 1: Acetyl-CoA => Acetyl-[acyl-carrier protein]. Reaction R01624. No gene is listed for this step.
4) Acetyl-[acyl-carrier protein] + Malonyl-[acyl-carrier protein] => Acetoacetyl-[acp]. Reaction R04355 (fabF), as in step 1 of reaction sequence 1.
* Alternative to steps 3-4: Acetyl-CoA + Malonyl-[acyl-carrier protein] => Acetoacetyl-[acp]. Acetyl-CoA + Malonyl-[acyl-carrier protein] <=> Acetoacetyl-[acp] + CoA + CO2 (R10707, EC 2.3.1.180). Catalysed by 3-oxoacyl-[acyl-carrier-protein] synthase III: fabH_1 (NCTC12856_00207), fabH_2 (NCTC12856_01583).

## Further reactions
* Hexanoyl-CoA => trans-Hex-2-enoyl-CoA. Hexanoyl-CoA + FAD <=> trans-Hex-2-enoyl-CoA + FADH2 (R04751, EC 1.3.8.1). Catalysed by butyryl-CoA dehydrogenase: NCTC12856_01343.
* 3-Oxohexanoyl-CoA <=> Butanoyl-CoA + Acetyl-CoA. Acetyl-CoA + Butanoyl-CoA <=> CoA + 3-Oxohexanoyl-CoA (R01177, EC 2.3.1.9). Catalysed by acetyl-CoA C-acetyltransferase: thlA (NCTC12856_01011).
* Butanoyl-CoA <=> Crotonoyl-CoA. Butanoyl-CoA + FAD <=> FADH2 + Crotonoyl-CoA (R01175, EC 1.3.8.1). Catalysed by butyryl-CoA dehydrogenase: NCTC12856_01343.
* Acetoacetyl-CoA <=> Acetyl-CoA. 2 Acetyl-CoA <=> CoA + Acetoacetyl-CoA (R00238, EC 2.3.1.9). Catalysed by acetyl-CoA C-acetyltransferase: thlA.
* Hexadecanoic acid => Palmitoyl-CoA. ATP + Hexadecanoic acid + CoA <=> AMP + Palmitoyl-CoA + Diphosphate (R01280, EC 6.2.1.3). Catalysed by long-chain-fatty-acid---CoA ligase: NCTC12856_00427, NCTC12856_01285.
* Hexadecanoyl-[acp] => 3-Oxostearoyl-[acp]. Hexadecanoyl-[acp] + Malonyl-[acyl-carrier protein] <=> 3-Oxostearoyl-[acp] + Acyl-carrier protein + CO2 (R07762, EC 2.3.1.179). Catalysed by 3-oxoacyl-[acyl-carrier-protein] synthase II: fabF.
* 3-Oxostearoyl-[acp] => (3R)-3-Hydroxyoctadecanoyl-[acyl-carrier protein]. 3-Oxostearoyl-[acp] + NADPH + H+ <=> (3R)-3-Hydroxyoctadecanoyl-[acyl-carrier protein] + NADP+ (R07763, EC 1.1.1.100). Catalysed by 3-oxoacyl-[acyl-carrier protein] reductase: fabG_1, fabG_2.
* (2E)-Octadecenoyl-[acp] => Octadecanoyl-[acyl-carrier protein]. (2E)-Octadecenoyl-[acp] + NADH + H+ <=> Octadecanoyl-[acyl-carrier protein] + NAD+ (R07765, EC 1.3.1.9). Catalysed by enoyl-[acyl-carrier protein] reductase I: fabI; enoyl-[acyl-carrier protein] reductase II: NCTC12856_00533.

This pathway is Fatty acid metabolism - Porphyromonas cangingivalis.
KEGG pathway pcag01212
Class: Pathway map

## Modules complete in this genome
* beta-Oxidation, acyl-CoA synthesis (M00086)
* Fatty acid biosynthesis, elongation (M00083)
